One subsystem of Model Exported from COBRA Toolbox (emilpaulitz/PCM), a genome-scale metabolic model of an organism or community that the file does not name: 5 reactions and 3 genes.

reaction | equation | compartment | EC | gene rule | PMID
phytyl-diphosphate:2-carboxy-1,4-naphthoquinone phytyltransferase | [PR010401] Phytyl_diphosphate + 2-Carboxy-1,4-naphthoquinone + 0.865382 prot_Q0WUA3 -> Diphosphate, Pyrophosphate + 2-Phytyl-1,4-naphthoquinone + CO2, carbon dioxide | chloroplast | 2.5.1.130 | At1g60600 | -
NADPH:demethylphylloquinone oxidoreductase | NADPH + H+, proton + 2-Phytyl-1,4-naphthoquinone + 1.78686 prot_Q8GXR9 -> NADP+ + Demethylphylloquinol | chloroplast | 1.6.5.12 | At5g08740 | -
S-adenosyl-L-methionine:2-phytyl-1,4-naphthoquinol C-methyltransferase | Demethylphylloquinol + S-Adenosylmethionine + 18.3403 prot_Q3ED65 -> H+, proton + Phylloquinol + Adenosylhomocysteine | chloroplast | 2.1.1.329 | At1g23360 | -
S-adenosyl-L-methionine:2-phytyl-1,4-naphthoquinol C-methyltransferase (reversible) | H+, proton + Phylloquinol + Adenosylhomocysteine + 18.3403 prot_Q3ED65 -> Demethylphylloquinol + S-Adenosylmethionine | chloroplast | 2.1.1.329 | At1g23360 | -
NADPH:demethylphylloquinone oxidoreductase (reversible) | NADP+ + Demethylphylloquinol + 3.08091 prot_Q8GXR9 -> NADPH + H+, proton + 2-Phytyl-1,4-naphthoquinone | chloroplast | 1.6.5.12 | At5g08740 | -

Genes: At1g23360, At5g08740, At1g60600

Subsystem: MetaCyc:phylloquinol biosynthesis